One subsystem of 1491.662 (emmamglass/PATHGENN), a genome-scale metabolic model of Clostridium botulinum: 4 reactions and 5 genes.
The model file names no subsystems; reactions are grouped by the subsystem or pathway that their identifiers have in BiGG, VMH, KEGG or MetaCyc, so a group may be only a fragment of its pathway.
The model names genes by KEGG entries, such as cbi:CLJ_B3878. These are probably homologs, not this organism's own genes.

reaction | equation | compartment | EC | gene rule | PMID
UDP-N-acetylmuramate:L-alanine ligase (ADP-forming) | UDP-MurNAc + ATP + L-Alanine -> ADP + Phosphate + H+ + UDP-N-acetylmuramoyl-L-alanine | cytosol | 6.3.2.8 | cbi:CLJ_B3878 | -
UDP-N-acetylmuramoyl-L-alanine:D-glutamate ligase(ADP-forming) | UDP-N-acetylmuramoyl-L-alanine + D-Glutamate + ATP -> UDP-N-acetylmuramoyl-L-alanyl-D-glutamate + ADP + Phosphate + H+ | cytosol | 6.3.2.9 | cbj:H04402_03620 or ped:ING2D1G_0577 | -
D-Glutamine amidohydrolase | D-Glutamine + H2O -> NH3 + D-Glutamate | cytosol | 3.5.1.2, 3.5.1.35, 3.5.1.38 | cby:CLM_3173 | -
Glutamate Racemase | L-Glutamate <-> D-Glutamate | cytosol | 5.1.1.3 | cbf:CLI_3784 | -

Genes: cbj:H04402_03620, ped:ING2D1G_0577, cbi:CLJ_B3878, cby:CLM_3173, cbf:CLI_3784

Subsystem: D-Glutamine and D-glutamate metabolism